Degradation of aromatic compounds - Mycolicibacterium boenickei
KEGG pathway mbok01220
Organism: Mycolicibacterium boenickei (Prokaryotes > Bacteria > Actinomycetota > Mycolicibacterium)
The steps and any description are KEGG's general ones. This genome's genes are matched to them by orthology.
Class: Pathway map

Microorganisms are known to be capable of degrading diverse chemical substances including man-made chemicals in the environment that are mostly aromatic compounds. This diagram illustrates combination patterns of reaction modules for biodegradation of aromatic compounds, consisting of three main types of ring dihydroxylation modules, followed by meta- or ortho-cleavage modules, together with an optional preprocessing module for converting methyl group to carboxyl group on the aromatic ring.

Trans-cinnamate degradation, trans-cinnamate => acetyl-CoA (module M00545, complete in this genome):
(1) trans-Cinnamate => cis-3-(3-Carboxyethenyl)-3,5-cyclohexadiene-1,2-diol. trans-Cinnamate + Oxygen + NADH + H+ <=> cis-3-(3-Carboxyethenyl)-3,5-cyclohexadiene-1,2-diol + NAD+ (R06783, EC 1.14.12.19). Catalysed by 3-phenylpropionate/trans-cinnamate dioxygenase ferredoxin reductase component: MBOE_40830; 3-phenylpropionate/trans-cinnamate dioxygenase ferredoxin component: MBOE_61990.
(2) cis-3-(3-Carboxyethenyl)-3,5-cyclohexadiene-1,2-diol => trans-2,3-Dihydroxycinnamate. Reaction R06785. No gene is listed for this step.
(3) From the substrate of step 1: trans-Cinnamate => trans-3-Hydroxycinnamate. Reaction R06781. No gene is listed for this step.
(4) trans-3-Hydroxycinnamate => trans-2,3-Dihydroxycinnamate. trans-3-Hydroxycinnamate + Oxygen + NADH + H+ <=> trans-2,3-Dihydroxycinnamate + H2O + NAD+ (R06787, EC 1.14.13.127). Catalysed by 3-(3-hydroxy-phenyl)propionate hydroxylase: mhpA_1 (MBOE_31230), mhpA_2 (MBOE_37400), mhpA_3 (MBOE_53400).
(5) trans-2,3-Dihydroxycinnamate => 2-Hydroxy-6-ketononatrienedioate. trans-2,3-Dihydroxycinnamate + Oxygen <=> 2-Hydroxy-6-ketononatrienedioate (R06788, EC 1.13.11.16). Catalysed by 2,3-dihydroxyphenylpropionate 1,2-dioxygenase: mhpB_1 (MBOE_31240), mhpB_2 (MBOE_58440).
(6) 2-Hydroxy-6-ketononatrienedioate => 2-Hydroxy-2,4-pentadienoate. 2-Hydroxy-6-ketononatrienedioate + H2O <=> 2-Hydroxy-2,4-pentadienoate + Fumarate (R06789, EC 3.7.1.14). Catalysed by 2-hydroxy-6-oxonona-2,4-dienedioate hydrolase: MBOE_31220.
(7) 2-Hydroxy-2,4-pentadienoate => 4-Hydroxy-2-oxopentanoate. 2-Hydroxy-2,4-pentadienoate + H2O <=> 4-Hydroxy-2-oxopentanoate (R02601, EC 4.2.1.80). Catalysed by 2-keto-4-pentenoate hydratase: MBOE_04210.
(8) 4-Hydroxy-2-oxopentanoate => Acetaldehyde. Acetaldehyde + Pyruvate <=> 4-Hydroxy-2-oxopentanoate (R00750, EC 4.1.3.39). Catalysed by 4-hydroxy 2-oxovalerate aldolase: bphI-2 (MBOE_04190), mhpE (MBOE_53430).
(9) Acetaldehyde => Acetyl-CoA. Acetaldehyde + CoA + NAD+ <=> Acetyl-CoA + NADH + H+ (R00228, EC 1.2.1.10). Catalysed by acetaldehyde dehydrogenase: mhpF_1 (MBOE_04200), mhpF_2 (MBOE_53420).

Further reactions:
4-Methylbenzyl alcohol => p-Tolualdehyde. 4-Methylbenzyl alcohol + NAD+ <=> p-Tolualdehyde + NADH + H+ (R05282, EC 1.1.1.90). Catalysed by aryl-alcohol dehydrogenase: MBOE_54790.
2-Methylbenzyl alcohol => 2-Methylbenzaldehyde. 2-Methylbenzyl alcohol + NAD+ <=> 2-Methylbenzaldehyde + NADH + H+ (R05348, EC 1.1.1.90). Catalysed by aryl-alcohol dehydrogenase: MBOE_54790.
3-Methylbenzyl alcohol => 3-Methylbenzaldehyde. 3-Methylbenzyl alcohol + NAD+ <=> 3-Methylbenzaldehyde + NADH + H+ (R05347, EC 1.1.1.90). Catalysed by aryl-alcohol dehydrogenase: MBOE_54790.
E-Phenylitaconyl-CoA => (2S)-[(R)-Hydroxy(phenyl)methyl]succinyl-CoA. E-Phenylitaconyl-CoA + H2O <=> (2S)-[(R)-Hydroxy(phenyl)methyl]succinyl-CoA (R05599, EC 4.2.1.180). Catalysed by (E)-benzylidenesuccinyl-CoA hydratase: paaG (MBOE_58920).
2-Oxo-2,3-dihydrofuran-5-acetate => 3-Oxoadipate. 2-Oxo-2,3-dihydrofuran-5-acetate + H2O <=> 3-Oxoadipate (R02991, EC 3.1.1.24). Catalysed by 3-oxoadipate enol-lactonase: MBOE_19080.
Benzyl alcohol => Benzaldehyde. Benzyl alcohol + NAD+ <=> Benzaldehyde + NADH + H+ (R01763, EC 1.1.1.90). Catalysed by aryl-alcohol dehydrogenase: MBOE_54790.
2-Hydroxycyclohexane-1-carbonyl-CoA => 2-Oxocyclohexane-1-carbonyl-CoA. 2-Hydroxycyclohexane-1-carbonyl-CoA + NAD+ <=> 2-Oxocyclohexane-1-carbonyl-CoA + NADH + H+ (R05582, EC 1.1.1.-). Catalysed by 2-hydroxycyclohexanecarboxyl-CoA dehydrogenase: MBOE_10390, fabG_1 (MBOE_14900), MBOE_24990, MBOE_32040.
Succinate + 2-Hydroxy-2,4-pentadienoate => 2-Hydroxy-6-oxonona-2,4-diene-1,9-dioate. 2-Hydroxy-2,4-pentadienoate + Succinate <=> 2-Hydroxy-6-oxonona-2,4-diene-1,9-dioate + H2O (R02603, EC 3.7.1.14). Catalysed by 2-hydroxy-6-oxonona-2,4-dienedioate hydrolase: MBOE_31220.
2-Carboxy-2,5-dihydro-5-oxofuran-2-acetate => 2-Oxo-2,3-dihydrofuran-5-acetate. 2-Carboxy-2,5-dihydro-5-oxofuran-2-acetate <=> 2-Oxo-2,3-dihydrofuran-5-acetate + CO2 (R03470, EC 4.1.1.44). Catalysed by 4-carboxymuconolactone decarboxylase: pcaC_2 (MBOE_04820), MBOE_06090, MBOE_10370, pcaC_4 (MBOE_20990), MBOE_31510, pcaC_6 (MBOE_47100), MBOE_58350.
Phenol => 4-Hydroxybenzoate. 4-Hydroxybenzoate <=> Phenol + CO2 (R01238, EC 4.1.1.61). Catalysed by flavin prenyltransferase: MBOE_54250.
Cyclohexanone => epsilon-Caprolactone. Cyclohexanone + Oxygen + NADPH + H+ <=> epsilon-Caprolactone + NADP+ + H2O (R02231, EC 1.14.13.22). Catalysed by cyclohexanone monooxygenase: MBOE_23300, MBOE_50050.
epsilon-Caprolactone => 6-Hydroxyhexanoic acid. epsilon-Caprolactone + H2O <=> 6-Hydroxyhexanoic acid (R03751, EC 3.1.1.83). Catalysed by epsilon-lactone hydrolase: MBOE_24380.
3,4-Dihydroxy-9,10-secoandrosta-1,3,5(10)-triene-9,17-dione => 3-Hydroxy-5,9,17-trioxo-4,5:9,10-disecoandrosta-1(10),2-dien-4-oate. 3,4-Dihydroxy-9,10-secoandrosta-1,3,5(10)-triene-9,17-dione + Oxygen <=> 3-Hydroxy-5,9,17-trioxo-4,5:9,10-disecoandrosta-1(10),2-dien-4-oate (R04597, EC 1.13.11.25). Catalysed by 3,4-dihydroxy-9,10-secoandrosta-1,3,5(10)-triene-9,17-dione 4,5-dioxygenase: MBOE_04960, MBOE_20110.
3-Hydroxy-5,9,17-trioxo-4,5:9,10-disecoandrosta-1(10),2-dien-4-oate => 3-[(3aS,4S,7aS)-7a-Methyl-1,5-dioxo-octahydro-1H-inden-4-yl]propanoate. 3-Hydroxy-5,9,17-trioxo-4,5:9,10-disecoandrosta-1(10),2-dien-4-oate + H2O <=> 3-[(3aS,4S,7aS)-7a-Methyl-1,5-dioxo-octahydro-1H-inden-4-yl]propanoate + (2Z,4Z)-2-Hydroxyhexa-2,4-dienoate (R09883, EC 3.7.1.17). Catalysed by 4,5:9,10-diseco-3-hydroxy-5,9,17-trioxoandrosta-1(10),2-diene-4-oate hydrolase: MBOE_04970, MBOE_53390.
(4R,7R)-4-Isopropenyl-7-methyl-2-oxo-oxepanone => (3R)-6-Hydroxy-3-isopropenyl-heptanoate. (4R,7R)-4-Isopropenyl-7-methyl-2-oxo-oxepanone + H2O <=> (3R)-6-Hydroxy-3-isopropenyl-heptanoate (R06390, EC 3.1.1.83). Catalysed by epsilon-lactone hydrolase: MBOE_24380.
3-(3-Hydroxyphenyl)propanoic acid => 3-(2,3-Dihydroxyphenyl)propanoate. 3-(3-Hydroxyphenyl)propanoic acid + Oxygen + NADH + H+ <=> 3-(2,3-Dihydroxyphenyl)propanoate + H2O + NAD+ (R06786, EC 1.14.13.127). Catalysed by 3-(3-hydroxy-phenyl)propionate hydroxylase: mhpA_1, mhpA_2, mhpA_3.
3-(2,3-Dihydroxyphenyl)propanoate => 2-Hydroxy-6-oxonona-2,4-diene-1,9-dioate. 3-(2,3-Dihydroxyphenyl)propanoate + Oxygen <=> 2-Hydroxy-6-oxonona-2,4-diene-1,9-dioate (R04376, EC 1.13.11.16). Catalysed by 2,3-dihydroxyphenylpropionate 1,2-dioxygenase: mhpB_1, mhpB_2.
Phenylpropanoate => cis-3-(Carboxy-ethyl)-3,5-cyclo-hexadiene-1,2-diol. Phenylpropanoate + Oxygen + NADH + H+ <=> cis-3-(Carboxy-ethyl)-3,5-cyclo-hexadiene-1,2-diol + NAD+ (R06782, EC 1.14.12.19). Catalysed by 3-phenylpropionate/trans-cinnamate dioxygenase ferredoxin reductase component: MBOE_40830; 3-phenylpropionate/trans-cinnamate dioxygenase ferredoxin component: MBOE_61990.
1-Hydroxymethylnaphthalene => 1-Naphthaldehyde. 1-Hydroxymethylnaphthalene + NAD+ <=> 1-Naphthaldehyde + NADH + H+ (R06917, EC 1.1.1.1). Catalysed by alcohol dehydrogenase: MBOE_54640; S-(hydroxymethyl)glutathione dehydrogenase / alcohol dehydrogenase: MBOE_01310, MBOE_13820, MBOE_20890; alcohol dehydrogenase, propanol-preferring: MBOE_40750, MBOE_54640.
(2-Naphthyl)methanol => 2-Naphthaldehyde. (2-Naphthyl)methanol + NAD+ <=> 2-Naphthaldehyde + NADH + H+ (R06927, EC 1.1.1.1). Catalysed by alcohol dehydrogenase: MBOE_54640; S-(hydroxymethyl)glutathione dehydrogenase / alcohol dehydrogenase: MBOE_01310, MBOE_13820, MBOE_20890; alcohol dehydrogenase, propanol-preferring: MBOE_40750, MBOE_54640.

Modules complete in this genome:
Trans-cinnamate degradation, trans-cinnamate => acetyl-CoA (M00545)
